Monoterpenoid biosynthesis in Neisseria cinerea
Subsystem of 483.52 (emmamglass/PATHGENN), a genome-scale metabolic model of Neisseria cinerea. It holds 3 reactions and 1 gene.
The model file names no subsystems; reactions are grouped by the subsystem or pathway that their identifiers have in BiGG, VMH, KEGG or MetaCyc, so a group may be only a fragment of its pathway.

1. (-)-Limonene,NADPH:oxygen oxidoreductase (6-hydroxylating) (rxn01786_c), EC 1.14.13.48
   Limonene + NADPH + O2 + H+ => (-)-trans-Carveol + H2O + NADP  (cytosol)
   Genes: ag:AAC25032

2. Carveol Dehydrogenase (rxn19263_c), EC 1.1.1.243
   NADP + (-)-trans-Carveol <=> Carvol + NADPH + H+  (cytosol)
   Genes: ag:AAC25032

3. (-)-Limonene,NADPH:oxygen oxidoreductase (7-hydroxylating) (rxn01788_c), EC 1.14.13.49
   NADPH + O2 + H+ + Limonene => Perillyl alcohol + H2O + NADP  (cytosol)
   Genes: ag:AAC25032